# Phosphatidylethanolamine Biosynthesis PE(18:3(9Z,12Z,15Z)/18:0) (SMP0150585, PW152254)

Organism: Bos taurus
Category: Metabolite Pathway / Metabolic
Propagated by homology from SMP0015350

## Description
Phosphatidylethanolamines (PE) are a class of phospholipids that incorporate a phosphoric acid headgroup into a diacylglycerol backbone. They are the second most abundant phospholipid in eukaryotic cell membranes, and contrary to phosphatidylcholine, it is concentrated with phosphatidylserine in the cell membrane's inner leaflet. In Homo sapiens, there exist two phosphatidylethanolamine biosynthesis pathways. In the visualization, all enzymes that are dark green in colour are membrane-localized. The first pathway synthesizes phosphatidylethanolamine from ethanolamine via the Kennedy pathway. First, the cytosol-localized enzyme choline/ethanolamine kinase catalyzes the conversion of choline into phosphocholine. Second, choline-phosphate cytidylyltransferase, localized to the endoplasmic reticulum membrane, catalyzes the conversion of phosphocholine to CDP-choline. Last, choline/ethanolaminephosphotransferase catalyzes phosphatidylcholine biosynthesis from CDP-choline. It requires either magnesium or manganese ions as cofactors. Phosphatidylethanolamine is also synthesized from phosphatidylserine at the mitochondrial inner membrane by phosphatidylserine decarboxylase. Phosphatidylserine, itself, is synthesized using a base-exchange reaction with phosphatidylcholine. This reaction is catalyzed by phosphatidylserine synthase which is located in the endoplasmic reticulum membrane.

## Reactions among these elements
1. Ethanolamine + Adenosine triphosphate => O-Phosphoethanolamine + Adenosine diphosphate + Hydrogen Ion; enzyme: Choline/ethanolamine kinase
2. Cytidine triphosphate + O-Phosphoethanolamine => Pyrophosphate + CDP-ethanolamine; enzyme: Ethanolamine-phosphate cytidylyltransferase (PCYT2)
3. CDP-ethanolamine + DG(18:3(9Z,12Z,15Z)/18:0/0:0) => Cytidine monophosphate + PE(18:3(9Z,12Z,15Z)/18:0); enzyme: Choline/ethanolaminephosphotransferase
4. PC(18:3(9Z,12Z,15Z)/18:0) + L-Serine => Choline + PS(18:3(9Z,12Z,15Z)/18:0); enzyme: Phosphatidylserine synthase
5. PS(18:3(9Z,12Z,15Z)/18:0) => PE(18:3(9Z,12Z,15Z)/18:0) + Carbon dioxide; enzyme: Phosphatidylserine decarboxylase

## Proteins
Ethanolamine-phosphate cytidylyltransferase (PCYT2, Q5EA75)

## Metabolites
Adenosine diphosphate; Adenosine triphosphate; Carbon dioxide; CDP-ethanolamine; Choline; Cytidine monophosphate; Cytidine triphosphate; DG(18:3(9Z,12Z,15Z)/18:0/0:0); Ethanolamine; Hydrogen Ion; L-Serine; O-Phosphoethanolamine; PC(18:3(9Z,12Z,15Z)/18:0); PE(18:3(9Z,12Z,15Z)/18:0); Phosphatidylcholine; PS(18:3(9Z,12Z,15Z)/18:0); Pyrophosphate

## References
PMID 19393038, PMID 16305752, PMID 6859873